# Sulfur cycle - Perca flavescens (yellow perch)
KEGG pathway pflv01320
Organism: Perca flavescens (yellow perch) (Eukaryotes > Animals > Fishes > other Teleostei)
Projected from a reference pathway through KEGG orthologs, so not all of it need apply to this organism.
Class: Pathway map

Reactions
* Sulfate => Adenylyl sulfate. ATP + Sulfate <=> Diphosphate + Adenylyl sulfate (R00529, EC 2.7.7.4). Catalysed by 3'-phosphoadenosine 5'-phosphosulfate synthase: papss1 (114571531), 114572443.
* Adenylyl sulfate => 3'-Phosphoadenylyl sulfate. ATP + Adenylyl sulfate <=> ADP + 3'-Phosphoadenylyl sulfate (R00509, EC 2.7.1.25). Catalysed by 3'-phosphoadenosine 5'-phosphosulfate synthase: papss1, 114572443.
